KBase model GCF_001644565.1: Reactions with no subsystem (part 1 of 2)
Organism: Deinococcus puniceus
200 reactions and 164 genes.

- ATP + CoA + fa6 → PPi + AMP + fa6coa in the cytosol. FACOAL160(ISO) (EC 6.2.1.3), encoded by SU48_RS08695 and SU48_RS05440.
- fa6coa + 1-isohexadecanoyl-sn-glycerol 3-phosphate → CoA + H+ + 1,2-diisohexadecanoyl-sn-glycerol 3-phosphate in the cytosol. isohexadecanoyl-1-acylglycerol-3-phosphate O-acyltransferase (EC 2.3.1.51), encoded by SU48_RS01535.
- CTP + 1,2-diisohexadecanoyl-sn-glycerol 3-phosphate ⇌ PPi + H+ + CDP-1,2-diisohexadecanoylglycerol in the cytosol. isohexadecanoyl-phosphatidate cytidylyltransferase (EC 2.7.7.41), encoded by SU48_RS05100.
- ATP + 1,2-Diisohexadecanoyl-sn-glycerol ⇌ ADP + 1,2-diisohexadecanoyl-sn-glycerol 3-phosphate in the cytosol. isohexadecanoyl-Diacylglycerol kinase (EC 2.7.1.107), encoded by SU48_RS06585.
- Glycerol-3-phosphate + fa6coa → CoA + 1-isohexadecanoyl-sn-glycerol 3-phosphate in the cytosol. isohexadecanoyl-glycerol-3-phosphate O-acyltransferase (EC 2.3.1.15), encoded by SU48_RS10745 and SU48_RS11250.
- CoA + 2 H+ + 14-methyl-pentadecanoyl-ACP ⇌ fa6coa + ACP in the cytosol. 14-methyl-pentadecanoyl-ACP:[acyl-carrier-protein] transferase (EC 2.3.1.0), encoded by SU48_RS11540.
- CoA + Myristoyl-ACP ⇌ Myristoyl-CoA + ACP in the cytosol. [Acyl-carrier-protein] acetyltransferase, encoded by SU48_RS11540.
- Glycerol-3-phosphate + Myristoyl-CoA → CoA + 1-tetradecanoyl-sn-glycerol 3-phosphate in the cytosol. myristoyl-glycerol-3-phosphate O-acyltransferase (EC 2.3.1.15), encoded by SU48_RS10745 and SU48_RS11250.
- H+ + Myristoyl-CoA + 1-tetradecanoyl-sn-glycerol 3-phosphate → CoA + 1,2-ditetradecanoyl-sn-glycerol 3-phosphate in the cytosol. myristoyl-1-acylglycerol-3-phosphate O-acyltransferase (EC 2.3.1.51), encoded by SU48_RS01535.
- CoA + H+ + Octodecanoyl-ACP ⇌ strcoa + ACP in the cytosol. stearyl-ACP:[acyl-carrier-protein] transferase (EC 2.3.1.3), encoded by SU48_RS11540.
- H+ + strcoa + 1-octadecanoyl-sn-glycerol 3-phosphate → CoA + 1,2-dioctadecanoyl-sn-glycerol 3-phosphate in the cytosol. stearoyl-1-acylglycerol-3-phosphate O-acyltransferase (EC 2.3.1.51), encoded by SU48_RS01535.
- CoA + 2 H+ + 13-methyl-tetra-decanoyl-ACP ⇌ fa3coa + ACP in the cytosol. 13-methyl-tetra-decanoyl-ACP:[acyl-carrier-protein] transferase (EC 2.3.1.0), encoded by SU48_RS11540.
- Glycerol-3-phosphate + fa3coa → CoA + 1-isopentadecanoyl-sn-glycerol 3-phosphate in the cytosol. isopentadecanoyl-glycerol-3-phosphate O-acyltransferase (EC 2.3.1.15), encoded by SU48_RS10745 and SU48_RS11250.
- fa3coa + 1-isopentadecanoyl-sn-glycerol 3-phosphate → CoA + H+ + 1,2-diisopentadecanoyl-sn-glycerol 3-phosphate in the cytosol. isopentadecanoyl-1-acylglycerol-3-phosphate O-acyltransferase (EC 2.3.1.51), encoded by SU48_RS01535.
- ATP + 1,2-Diisopentadecanoyl-sn-glycerol ⇌ ADP + 1,2-diisopentadecanoyl-sn-glycerol 3-phosphate in the cytosol. isopentadecanoyl-Diacylglycerol kinase (EC 2.7.1.107), encoded by SU48_RS06585.
- CTP + 1,2-diisopentadecanoyl-sn-glycerol 3-phosphate ⇌ PPi + H+ + CDP-1,2-diisopentadecanoylglycerol in the cytosol. isopentadecanoyl-phosphatidate cytidylyltransferase (EC 2.7.7.41), encoded by SU48_RS05100.
- 2-Methylbutyryl-CoA + ACP ⇌ CoA + H+ + 2-methylbutyryl-ACP in the cytosol. 2-methylbutanoyl-CoA:[acyl-carrier-protein] transferase (EC 2.3.1.0), encoded by SU48_RS11540.
- Malonyl-acyl-carrierprotein- + 2-methylbutyryl-ACP → CO2 + ACP + 4-methyl-3-oxo-hexanoyl-ACP in the cytosol. 4-methyl-3-oxo-hexanoyl-ACP:malonyl-[acyl-carrier-protein] C-acyltransferase (decarboxylating) (EC 2.3.1.0), encoded by SU48_RS11545 and SU48_RS11520.
- Isobutyryl-CoA + ACP ⇌ CoA + H+ + isobutyryl-ACP in the cytosol. 2-methylpropionyl-CoA:[acyl-carrier-protein] transferase (EC 2.3.1.0), encoded by SU48_RS11540.
- Malonyl-acyl-carrierprotein- + isobutyryl-ACP → CO2 + ACP + 4-methyl-3-oxo-pentanoyl-ACP in the cytosol. 2-methylpropionyl-ACP:malonyl-[acyl-carrier-protein] C-acyltransferase (decarboxylating) (EC 2.3.1.0), encoded by SU48_RS11545 and SU48_RS11520.
- CoA + 2 H+ + 14-methyl-hexa-decanoyl-ACP ⇌ fa12coa + ACP in the cytosol. 14-methyl-hexa-decanoyl-ACP:[acyl-carrier-protein] transferase (EC 2.3.1.0), encoded by SU48_RS11540.
- fa12coa + 1-anteisoheptadecanoyl-sn-glycerol 3-phosphate → CoA + H+ + 1,2-dianteisoheptadecanoyl-sn-glycerol 3-phosphate in the cytosol. anteisoheptadecanoyl-1-acylglycerol-3-phosphate O-acyltransferase (EC 2.3.1.51), encoded by SU48_RS01535.
- ATP + 1,2-Dianteisoheptadecanoyl-sn-glycerol ⇌ ADP + 1,2-dianteisoheptadecanoyl-sn-glycerol 3-phosphate in the cytosol. anteisoheptadecanoyl-Diacylglycerol kinase (EC 2.7.1.107), encoded by SU48_RS06585.
- CTP + 1,2-dianteisoheptadecanoyl-sn-glycerol 3-phosphate ⇌ PPi + H+ + CDP-1,2-dianteisoheptadecanoylglycerol in the cytosol. anteisoheptadecanoyl-phosphatidate cytidylyltransferase (EC 2.7.7.41), encoded by SU48_RS05100.
- Glycerol-3-phosphate + CDP-1,2-dianteisoheptadecanoylglycerol → CMP + Dianteisoheptadecanoylphosphatidylglycerophosphate in the cytosol. anteisoheptadecanoyl-CDPdiacylglycerol:sn-glycerol-3-phosphate 3-phosphatidyltransferase (EC 2.7.8.5), no gene assigned.
- H2O + Dianteisoheptadecanoylphosphatidylglycerophosphate → Phosphate + H+ + Dianteisoheptadecanoylphosphatidylglycerol in the cytosol. anteisoheptadecanoyl-Phosphatidylglycerophosphate phosphohydrolase (EC 3.1.3.27), no gene assigned.
- 2 Dianteisoheptadecanoylphosphatidylglycerol → Glycerol + Anteisoheptadecanoylcardiolipin (B. subtilis) in the cytosol. anteisoheptadecanoyl-cardiolipin synthase, no gene assigned.
- 35.5403 H2O + 40.1102 ATP + 0.00309647 NAD + 0.00309647 NADP + 0.00309647 CoA + 0.00309647 FAD + 0.00309647 Pyridoxal phosphate + 0.00309647 S-Adenosyl-L-methionine + 0.219088 L-Glutamate + 0.00309647 Heme + 0.00309647 Mn2+ + 0.50987 Glycine + 0.00309647 Zn2+ + 0.427934 L-Alanine + 0.135407 GTP + 0.285438 L-Lysine + 0.200831 L-Aspartate + 0.00309647 GSH + 0.00309647 Sulfate + 0.246697 L-Arginine + 0.0841036 CTP + 0.219088 L-Glutamine + 0.179456 L-Serine + 0.00309647 TPP + 0.00309647 Cu2+ + 0.127801 L-Methionine + 0.0908319 UTP + 0.00309647 Ca2+ + 0.0472019 L-Tryptophan + 0.154519 L-Phenylalanine + 0.120677 L-Tyrosine + 0.0761465 L-Cysteine + 0.00309647 Tetrahydrofolate + 0.00309647 Cl- + 0.375389 L-Leucine + 0.0119819 dATP + 0.00309647 Putrescine + 0.0792636 L-Histidine + 0.184355 L-Proline + 0.200831 L-Asparagine + 0.00309647 Co2+ + 0.352233 L-Valine + 0.211073 L-Threonine + 0.00309647 Calomide + 0.00309647 10-Formyltetrahydrofolate + 0.00309647 K+ + 0.00309647 Riboflavin + 0.0200553 dGTP + 0.00309647 Mg + 0.00309647 Spermidine + 0.241799 L-Isoleucine + 0.00309647 5-Methyltetrahydrofolate + 0.0200553 dCTP + 0.0119819 TTP + 0.00309647 Siroheme + 0.0250106 Bactoprenyl diphosphate + 0.00309647 Fe2+ + 0.00309647 fe3 + 0.00309647 ACP + 0.00309647 2-Demethylmenaquinone 8 + 0.0250106 core oligosaccharide lipid A + 0.00309647 Menaquinone 8 + 0.010648 phosphatidylethanolamine dioctadecanoyl + 0.010648 Phosphatidylglycerol dioctadecanoyl + 0.00309647 Ubiquinone-8 + 0.0250106 Peptidoglycan polymer (n subunits) + 0.010648 Diisoheptadecanoylphosphatidylethanolamine + 0.010648 Dianteisoheptadecanoylphosphatidylethanolamine + 0.010648 Diisoheptadecanoylphosphatidylglycerol + 0.010648 Dianteisoheptadecanoylphosphatidylglycerol + 0.010648 Stearoylcardiolipin (B. subtilis) + 0.010648 Isoheptadecanoylcardiolipin (B. subtilis) + 0.010648 Anteisoheptadecanoylcardiolipin (B. subtilis) + Protein biosynthesis + DNA replication + RNA transcription → 40 ADP + 39.9969 Phosphate + 0.484592 PPi + 40 H+ + 0.00309647 Dimethylbenzimidazole + 0.00309647 Cobinamide + Biomass + 0.00309647 apo-ACP + 0.0250106 Peptidoglycan polymer (n-1 subunits) in the cytosol. GramNegativeBiomass auto biomass, no gene assigned.
- Undecaprenyl-diphospho-N-acetylmuramoyl--N-acetylglucosamine-L-ala-D-glu-meso-2-6-diaminopimeloyl-D-ala-D-ala + Peptidoglycan polymer (n-1 subunits) ⇌ Bactoprenyl diphosphate + Peptidoglycan polymer (n subunits) in the cytosol. Peptidoglycan subunit synthesis, encoded by SU48_RS05425 and SU48_RS11995 and SU48_RS05430.
- L-Serine + CDP-1,2-dianteisoheptadecanoylglycerol → CMP + 2 H+ + Dianteisoheptadecanoylphosphatidylserine in the cytosol. anteisoheptadecanoyl-CDPdiacylglycerol-serine O-phosphatidyltransferase (EC 2.7.8.8), no gene assigned.
- 2 H+ + Dianteisoheptadecanoylphosphatidylserine ⇌ CO2 + Dianteisoheptadecanoylphosphatidylethanolamine in the cytosol. anteisoheptadecanoyl-phosphatidylserine decarboxylase (EC 4.1.1.65), encoded by SU48_RS08220.
- Glycerol-3-phosphate + fa12coa → CoA + 1-anteisoheptadecanoyl-sn-glycerol 3-phosphate in the cytosol. anteisoheptadecanoyl-glycerol-3-phosphate O-acyltransferase (EC 2.3.1.15), encoded by SU48_RS10745 and SU48_RS11250.
- CoA + 2 H+ + 12-methyl-tetra-decanoyl-ACP ⇌ fa4coa + ACP in the cytosol. 12-methyl-tetra-decanoyl-ACP:[acyl-carrier-protein] transferase (EC 2.3.1.0), encoded by SU48_RS11540.
- Glycerol-3-phosphate + fa4coa → CoA + 1-anteisopentadecanoyl-sn-glycerol 3-phosphate in the cytosol. anteisopentadecanoyl-glycerol-3-phosphate O-acyltransferase (EC 2.3.1.15), encoded by SU48_RS10745 and SU48_RS11250.
- fa4coa + 1-anteisopentadecanoyl-sn-glycerol 3-phosphate → CoA + H+ + 1,2-dianteisopentadecanoyl-sn-glycerol 3-phosphate in the cytosol. anteisopentadecanoyl-1-acylglycerol-3-phosphate O-acyltransferase (EC 2.3.1.51), encoded by SU48_RS01535.
- CTP + 1,2-dianteisopentadecanoyl-sn-glycerol 3-phosphate ⇌ PPi + H+ + CDP-1,2-dianteisopentadecanoylglycerol in the cytosol. anteisopentadecanoyl-phosphatidate cytidylyltransferase (EC 2.7.7.41), encoded by SU48_RS05100.
- ATP + 1,2-Dianteisopentadecanoyl-sn-glycerol ⇌ ADP + 1,2-dianteisopentadecanoyl-sn-glycerol 3-phosphate in the cytosol. anteisopentadecanoyl-Diacylglycerol kinase (EC 2.7.1.107), encoded by SU48_RS06585.
- CoA + 2 H+ + 12-methyl-tridecanoyl-ACP ⇌ fa1coa + ACP in the cytosol. 12-methyl-tridecanoyl-ACP:[acyl-carrier-protein] transferase (EC 2.3.1.0), encoded by SU48_RS11540.
- fa1coa + 1-isotetradecanoyl-sn-glycerol 3-phosphate → CoA + H+ + 1,2-diisotetradecanoyl-sn-glycerol 3-phosphate in the cytosol. isotetradecanoyl-1-acylglycerol-3-phosphate O-acyltransferase (EC 2.3.1.51), encoded by SU48_RS01535.
- CTP + 1,2-diisotetradecanoyl-sn-glycerol 3-phosphate ⇌ PPi + H+ + CDP-1,2-diisotetradecanoylglycerol in the cytosol. isotetradecanoyl-phosphatidate cytidylyltransferase (EC 2.7.7.41), encoded by SU48_RS05100.
- ATP + 1,2-Diisotetradecanoyl-sn-glycerol ⇌ ADP + 1,2-diisotetradecanoyl-sn-glycerol 3-phosphate in the cytosol. isotetradecanoyl-Diacylglycerol kinase (EC 2.7.1.107), encoded by SU48_RS06585.
- Glycerol-3-phosphate + fa1coa → CoA + 1-isotetradecanoyl-sn-glycerol 3-phosphate in the cytosol. isotetradecanoyl-glycerol-3-phosphate O-acyltransferase (EC 2.3.1.15), encoded by SU48_RS11250 and SU48_RS10745.
- CoA + 2 H+ + 15-methyl-hexa-decanoyl-ACP ⇌ fa11coa + ACP in the cytosol. 15-methyl-hexa-decanoyl-ACP:[acyl-carrier-protein] transferase (EC 2.3.1.0), encoded by SU48_RS11540.
- Glycerol-3-phosphate + fa11coa → CoA + 1-isoheptadecanoyl-sn-glycerol 3-phosphate in the cytosol. isoheptadecanoyl-glycerol-3-phosphate O-acyltransferase (EC 2.3.1.15), encoded by SU48_RS10745 and SU48_RS11250.
- fa11coa + 1-isoheptadecanoyl-sn-glycerol 3-phosphate → CoA + H+ + 1,2-diisoheptadecanoyl-sn-glycerol 3-phosphate in the cytosol. isoheptadecanoyl-1-acylglycerol-3-phosphate O-acyltransferase (EC 2.3.1.51), encoded by SU48_RS01535.
- ATP + 1,2-Diisoheptadecanoyl-sn-glycerol ⇌ ADP + 1,2-diisoheptadecanoyl-sn-glycerol 3-phosphate in the cytosol. isoheptadecanoyl-Diacylglycerol kinase (EC 2.7.1.107), encoded by SU48_RS06585.
- CTP + 1,2-diisoheptadecanoyl-sn-glycerol 3-phosphate ⇌ PPi + H+ + CDP-1,2-diisoheptadecanoylglycerol in the cytosol. isoheptadecanoyl-phosphatidate cytidylyltransferase (EC 2.7.7.41), encoded by SU48_RS05100.
- L-Serine + CDP-1,2-diisoheptadecanoylglycerol → CMP + 2 H+ + Diisoheptadecanoylphosphatidylserine in the cytosol. isoheptadecanoyl-CDPdiacylglycerol-serine O-phosphatidyltransferase (EC 2.7.8.8), no gene assigned.
- 2 H+ + Diisoheptadecanoylphosphatidylserine ⇌ CO2 + Diisoheptadecanoylphosphatidylethanolamine in the cytosol. isoheptadecanoyl-phosphatidylserine decarboxylase (EC 4.1.1.65), encoded by SU48_RS08220.
- Glycerol-3-phosphate + CDP-1,2-diisoheptadecanoylglycerol → CMP + Diisoheptadecanoylphosphatidylglycerophosphate in the cytosol. isoheptadecanoyl-CDPdiacylglycerol:sn-glycerol-3-phosphate 3-phosphatidyltransferase (EC 2.7.8.5), no gene assigned.
- H2O + Diisoheptadecanoylphosphatidylglycerophosphate → Phosphate + H+ + Diisoheptadecanoylphosphatidylglycerol in the cytosol. isoheptadecanoyl-Phosphatidylglycerophosphate phosphohydrolase (EC 3.1.3.27), no gene assigned.
- 2 Diisoheptadecanoylphosphatidylglycerol → Glycerol + Isoheptadecanoylcardiolipin (B. subtilis) in the cytosol. isoheptadecanoyl-cardiolipin synthase, no gene assigned.
- Isovaleryl-CoA + ACP ⇌ CoA + H+ + isovaleryl-ACP in the cytosol. 3-methylbutanoyl-CoA:[acyl-carrier-protein] transferase (EC 2.3.1.0), encoded by SU48_RS11540.
- Malonyl-acyl-carrierprotein- + isovaleryl-ACP → CO2 + ACP + 5-methyl-3-oxo-hexanoyl-ACP in the cytosol. 3-methylbutanoyl-ACP:malonyl-[acyl-carrier-protein] C-acyltransferase (decarboxylating) (EC 2.3.1.0), encoded by SU48_RS11545 and SU48_RS11520.
- NADPH + H+ + 5-methyl-3-oxo-hexanoyl-ACP ⇌ NADP + 5-methyl-3-hydroxy-hexanoyl-ACP in the cytosol. 5-methyl-3-oxo-hexanoyl-ACP:NADP+ oxidoreductase (EC 1.1.1.0), encoded by SU48_RS11530 and SU48_RS01730 and SU48_RS04475 and SU48_RS12755 and SU48_RS08820 and SU48_RS00285 and SU48_RS02795 and SU48_RS11190.
- 5-methyl-3-hydroxy-hexanoyl-ACP → H2O + 5-methyl-trans-hex-2-enoyl-ACP in the cytosol. 5-methyl-3-hydroxy-hexanoyl-ACP hydro-lyase (EC 4.2.1.0), no gene assigned.
- NADH + H+ + 5-methyl-trans-hex-2-enoyl-ACP → NAD + 5-methyl-hexanoyl-ACP in the cytosol. 5-methyl-trans-hex-2-enoyl-ACP:NAD+ oxidoreductase (A-specific) (EC 1.3.1.0), encoded by SU48_RS00190.
- Malonyl-acyl-carrierprotein- + 5-methyl-hexanoyl-ACP → CO2 + ACP + 7-methyl-3-oxo-octanoyl-ACP in the cytosol. 5-methyl-hexanoyl-ACP:malonyl-[acyl-carrier-protein] C-acyltransferase (decarboxylating) (EC 2.3.1.0), encoded by SU48_RS11545 and SU48_RS11520.
- NADPH + H+ + 7-methyl-3-oxo-octanoyl-ACP ⇌ NADP + 7-methyl-3-hydroxy-octanoyl-ACP in the cytosol. 7-methyl-3-oxo-octanoyl-ACP:NADP+ oxidoreductase (EC 1.1.1.0), encoded by SU48_RS01730 and SU48_RS11530 and SU48_RS04475 and SU48_RS12755 and SU48_RS00285 and SU48_RS08820 and SU48_RS02795 and SU48_RS11190.
- 7-methyl-3-hydroxy-octanoyl-ACP → H2O + 7-methyl-trans-oct-2-enoyl-ACP in the cytosol. 7-methyl-3-hydroxy-octanoyl-ACP hydro-lyase (EC 4.2.1.0), no gene assigned.
- NADH + H+ + 7-methyl-trans-oct-2-enoyl-ACP → NAD + 7-methyl-octanoyl-ACP in the cytosol. 7-methyl-trans-oct-2-enoyl-ACP:NAD+ oxidoreductase (A-specific) (EC 1.3.1.0), encoded by SU48_RS00190.
- Malonyl-acyl-carrierprotein- + 7-methyl-octanoyl-ACP → CO2 + ACP + 9-methyl-3-oxo-decanoyl-ACP in the cytosol. 7-methyl-octanoyl-ACP:malonyl-[acyl-carrier-protein] C-acyltransferase (decarboxylating) (EC 2.3.1.0), encoded by SU48_RS11545 and SU48_RS11520.
- NADPH + H+ + 9-methyl-3-oxo-decanoyl-ACP ⇌ NADP + 9-methyl-3-hydroxy-decanoyl-ACP in the cytosol. 9-methyl-3-oxo-decanoyl-ACP:NADP+ oxidoreductase (EC 1.1.1.0), encoded by SU48_RS01730 and SU48_RS11530 and SU48_RS04475 and SU48_RS12755 and SU48_RS00285 and SU48_RS08820 and SU48_RS02795 and SU48_RS11190.
- 9-methyl-3-hydroxy-decanoyl-ACP → H2O + 9-methyl-trans-dec-2-enoyl-ACP in the cytosol. 9-methyl-3-hydroxy-decanoyl-ACP hydro-lyase (EC 4.2.1.0), no gene assigned.
- NADH + H+ + 9-methyl-trans-dec-2-enoyl-ACP → NAD + 9-methyl-decanoyl-ACP in the cytosol. 9-methyl-trans-dec-2-enoyl-ACP:NAD+ oxidoreductase (A-specific) (EC 1.3.1.0), encoded by SU48_RS00190.
- Malonyl-acyl-carrierprotein- + 9-methyl-decanoyl-ACP → CO2 + ACP + 11-methyl-3-oxo-dodecanoyl-ACP in the cytosol. 9-methyl-decanoyl-ACP:malonyl-[acyl-carrier-protein] C-acyltransferase (decarboxylating) (EC 2.3.1.0), encoded by SU48_RS11545 and SU48_RS11520.
- NADPH + H+ + 11-methyl-3-oxo-dodecanoyl-ACP ⇌ NADP + 11-methyl-3-hydroxy-dodecanoyl-ACP in the cytosol. 11-methyl-3-oxo-dodecanoyl-ACP:NADP+ oxidoreductase (EC 1.1.1.0), encoded by SU48_RS11530 and SU48_RS01730 and SU48_RS04475 and SU48_RS12755 and SU48_RS08820 and SU48_RS00285 and SU48_RS02795 and SU48_RS11190.
- 11-methyl-3-hydroxy-dodecanoyl-ACP → H2O + 11-methyl-trans-dodec-2-enoyl-ACP in the cytosol. 11-methyl-3-hydroxy-dodecanoyl-ACP hydro-lyase (EC 4.2.1.0), no gene assigned.
- NADH + H+ + 11-methyl-trans-dodec-2-enoyl-ACP → NAD + 11-methyl-dodecanoyl-ACP in the cytosol. 11-methyl-trans-dodec-2-enoyl-ACP:NAD+ oxidoreductase (A-specific) (EC 1.3.1.0), encoded by SU48_RS00190.
- Malonyl-acyl-carrierprotein- + 11-methyl-dodecanoyl-ACP → CO2 + ACP + 13-methyl-3-oxo-tetra-decanoyl-ACP in the cytosol. 11-methyl-dodecanoyl-ACP:malonyl-[acyl-carrier-protein] C-acyltransferase (decarboxylating) (EC 2.3.1.0), encoded by SU48_RS11545 and SU48_RS11520.
- NADPH + H+ + 13-methyl-3-oxo-tetra-decanoyl-ACP ⇌ NADP + 13-methyl-3-hydroxy-tetra-decanoyl-ACP in the cytosol. 13-methyl-3-oxo-tetra-decanoyl-ACP:NADP+ oxidoreductase (EC 1.1.1.0), encoded by SU48_RS01730 and SU48_RS11530 and SU48_RS04475 and SU48_RS12755 and SU48_RS00285 and SU48_RS08820 and SU48_RS02795 and SU48_RS11190.
- 13-methyl-3-hydroxy-tetra-decanoyl-ACP → H2O + 13-methyl-trans-tetra-dec-2-enoyl-ACP in the cytosol. 13-methyl-3-hydroxy-tetra-decanoyl-ACP hydro-lyase (EC 4.2.1.0), no gene assigned.
- NADH + H+ + 13-methyl-trans-tetra-dec-2-enoyl-ACP → NAD + 13-methyl-tetra-decanoyl-ACP in the cytosol. 13-methyl-trans-tetra-dec-2-enoyl-ACP:NAD+ oxidoreductase (A-specific) (EC 1.3.1.0), encoded by SU48_RS00190.
- Malonyl-acyl-carrierprotein- + 13-methyl-tetra-decanoyl-ACP → CO2 + ACP + 15-methyl-3-oxo-hexa-decanoyl-ACP in the cytosol. 13-methyl-tetra-decanoyl-ACP:malonyl-[acyl-carrier-protein] C-acyltransferase (decarboxylating) (EC 2.3.1.0), encoded by SU48_RS11545 and SU48_RS11520.
- NADPH + H+ + 15-methyl-3-oxo-hexa-decanoyl-ACP ⇌ NADP + 15-methyl-3-hydroxy-hexa-decanoyl-ACP in the cytosol. 15-methyl-3-oxo-hexa-decanoyl-ACP:NADP+ oxidoreductase (EC 1.1.1.0), encoded by SU48_RS01730 and SU48_RS11530 and SU48_RS04475 and SU48_RS12755 and SU48_RS00285 and SU48_RS08820 and SU48_RS02795 and SU48_RS11190.
- 15-methyl-3-hydroxy-hexa-decanoyl-ACP → H2O + 15-methyl-trans-hexa-dec-2-enoyl-ACP in the cytosol. 15-methyl-3-hydroxy-hexa-decanoyl-ACP hydro-lyase (EC 4.2.1.0), no gene assigned.
- NADH + H+ + 15-methyl-trans-hexa-dec-2-enoyl-ACP → NAD + 15-methyl-hexa-decanoyl-ACP in the cytosol. 15-methyl-trans-hexa-dec-2-enoyl-ACP:NAD+ oxidoreductase (A-specific) (EC 1.3.1.0), encoded by SU48_RS00190.
- NADPH + H+ + 4-methyl-3-oxo-pentanoyl-ACP ⇌ NADP + 4-methyl-3-hydroxy-pentanoyl-ACP in the cytosol. 4-methyl-3-oxo-pentanoyl-ACP:NADP+ oxidoreductase (EC 1.1.1.0), encoded by SU48_RS01730 and SU48_RS11530 and SU48_RS04475 and SU48_RS12755 and SU48_RS00285 and SU48_RS08820 and SU48_RS02795 and SU48_RS11190.
- NADPH + H+ + 4-methyl-3-oxo-hexanoyl-ACP ⇌ NADP + 4-methyl-3-hydroxy-hexanoyl-ACP in the cytosol. 4-methyl-3-oxo-hexanoyl-ACP:NADP+ oxidoreductase (EC 1.1.1.0), encoded by SU48_RS11530 and SU48_RS01730 and SU48_RS04475 and SU48_RS12755 and SU48_RS08820 and SU48_RS00285 and SU48_RS02795 and SU48_RS11190.
- 4-methyl-3-hydroxy-hexanoyl-ACP → H2O + 4-methyl-trans-hex-2-enoyl-ACP in the cytosol. 4-methyl-3-hydroxy-hexanoyl-ACP hydro-lyase (EC 4.2.1.0), no gene assigned.
- NADH + H+ + 4-methyl-trans-hex-2-enoyl-ACP → NAD + 4-methyl-hexanoyl-ACP in the cytosol. 4-methyl-trans-hex-2-enoyl-ACP:NAD+ oxidoreductase (A-specific) (EC 1.3.1.0), encoded by SU48_RS00190.
- Malonyl-acyl-carrierprotein- + 4-methyl-hexanoyl-ACP → CO2 + ACP + 6-methyl-3-oxo-octanoyl-ACP in the cytosol. 4-methyl-hexanoyl-ACP:malonyl-[acyl-carrier-protein] C-acyltransferase (decarboxylating) (EC 2.3.1.0), encoded by SU48_RS11545 and SU48_RS11520.
- NADPH + H+ + 6-methyl-3-oxo-octanoyl-ACP ⇌ NADP + 6-methyl-3-hydroxy-octanoyl-ACP in the cytosol. 6-methyl-3-oxo-octanoyl-ACP:NADP+ oxidoreductase (EC 1.1.1.0), encoded by SU48_RS11530 and SU48_RS01730 and SU48_RS04475 and SU48_RS12755 and SU48_RS08820 and SU48_RS00285 and SU48_RS02795 and SU48_RS11190.
- 6-methyl-3-hydroxy-octanoyl-ACP → H2O + 6-methyl-trans-oct-2-enoyl-ACP in the cytosol. 6-methyl-3-hydroxy-octanoyl-ACP hydro-lyase (EC 4.2.1.0), no gene assigned.
- NADH + H+ + 6-methyl-trans-oct-2-enoyl-ACP → NAD + 6-methyl-octanoyl-ACP in the cytosol. 6-methyl-trans-oct-2-enoyl-ACP:NAD+ oxidoreductase (A-specific) (EC 1.3.1.0), encoded by SU48_RS00190.
- Malonyl-acyl-carrierprotein- + 6-methyl-octanoyl-ACP → CO2 + ACP + 8-methyl-3-oxo-decanoyl-ACP in the cytosol. 6-methyl-octanoyl-ACP:malonyl-[acyl-carrier-protein] C-acyltransferase (decarboxylating) (EC 2.3.1.0), encoded by SU48_RS11545 and SU48_RS11520.
- NADPH + H+ + 8-methyl-3-oxo-decanoyl-ACP ⇌ NADP + 8-methyl-3-hydroxy-decanoyl-ACP in the cytosol. 8-methyl-3-oxo-decanoyl-ACP:NADP+ oxidoreductase (EC 1.1.1.0), encoded by SU48_RS01730 and SU48_RS11530 and SU48_RS04475 and SU48_RS12755 and SU48_RS00285 and SU48_RS08820 and SU48_RS02795 and SU48_RS11190.
- 8-methyl-3-hydroxy-decanoyl-ACP → H2O + 8-methyl-trans-dec-2-enoyl-ACP in the cytosol. 8-methyl-3-hydroxy-decanoyl-ACP hydro-lyase (EC 4.2.1.0), no gene assigned.
- NADH + H+ + 8-methyl-trans-dec-2-enoyl-ACP → NAD + 8-methyl-decanoyl-ACP in the cytosol. 8-methyl-trans-dec-2-enoyl-ACP:NAD+ oxidoreductase (A-specific) (EC 1.3.1.0), encoded by SU48_RS00190.
- Malonyl-acyl-carrierprotein- + 8-methyl-decanoyl-ACP → CO2 + ACP + 10-methyl-3-oxo-dodecanoyl-ACP in the cytosol. 8-methyl-decanoyl-ACP:malonyl-[acyl-carrier-protein] C-acyltransferase (decarboxylating) (EC 2.3.1.0), encoded by SU48_RS11545 and SU48_RS11520.
- NADPH + H+ + 10-methyl-3-oxo-dodecanoyl-ACP ⇌ NADP + 10-methyl-3-hydroxy-dodecanoyl-ACP in the cytosol. 10-methyl-3-oxo-dodecanoyl-ACP:NADP+ oxidoreductase (EC 1.1.1.0), encoded by SU48_RS01730 and SU48_RS11530 and SU48_RS04475 and SU48_RS12755 and SU48_RS00285 and SU48_RS08820 and SU48_RS02795 and SU48_RS11190.
- 10-methyl-3-hydroxy-dodecanoyl-ACP → H2O + 10-methyl-trans-dodec-2-enoyl-ACP in the cytosol. 10-methyl-3-hydroxy-dodecanoyl-ACP hydro-lyase (EC 4.2.1.0), no gene assigned.
- NADH + H+ + 10-methyl-trans-dodec-2-enoyl-ACP → NAD + 10-methyl-dodecanoyl-ACP in the cytosol. 10-methyl-trans-dodec-2-enoyl-ACP:NAD+ oxidoreductase (A-specific) (EC 1.3.1.0), encoded by SU48_RS00190.
- Malonyl-acyl-carrierprotein- + 10-methyl-dodecanoyl-ACP → CO2 + ACP + 12-methyl-3-oxo-tetra-decanoyl-ACP in the cytosol. 10-methyl-dodecanoyl-ACP:malonyl-[acyl-carrier-protein] C-acyltransferase (decarboxylating) (EC 2.3.1.0), encoded by SU48_RS11545 and SU48_RS11520.